One subsystem of Model Exported from COBRA Toolbox (emilpaulitz/PCM), a genome-scale metabolic model of an organism or community that the file does not name: 42 reactions and 23 genes.

1. A-CoA carboxylase, EC 6.4.1.2
   Adenosine 5-triphosphate + [FA0705] CoA 2:0 [Acetyl coenzyme A] + Bicarbonate -> Adenosine 5-diphosphate + Orthophosphate + H+, proton + [FA0705] CoA 3:1;O2 [Malonyl-Coenzyme A]  (chloroplast)
   Genes: (ATJea_2G37000 and ATJea_5G23370 and ATJea_5G35740 and AtCg00500) or (ATJea_2G37000 and ATJea_5G24170 and ATJea_5G35740 and AtCg00500)

2. enoyl-(acyl carrier protein) reductase, EC 1.3.1.9
   Nicotinamide adenine dinucleotide - reduced + H+, proton + [FA0706] 4:1(2E)-acp [But-2-enoyl-(acyl-carrier-protein)] -> Nicotinamide adenine dinucleotide + [FA0706] 4:0-acp [Butyryl-(acyl-carrier-protein)]  (chloroplast)
   Genes: ATJea_2G13800

3. ketoacyl-(ACP) synthase I, EC 2.3.1.41
   H+, proton + Malonyl-acyl-carrier-protein + [FA0706] 4:0-acp [Butyryl-(acyl-carrier-protein)] -> CO2, carbon dioxide + holo-[acyl-carrier-protein] + [FA0706] 6:1;O-acp [3-Oxohexanoyl-(acyl-carrier-protein)]  (chloroplast)
   Genes: ATJea_5G45550
   Evidence: PMID 21081696

4. malonyl-CoA:[acyl-carrier-protein] S-malonyltransferase, EC 2.3.1.39, 2.3.1.85, 2.3.1.86, 2.3.1.-
   [FA0705] CoA 3:1;O2 [Malonyl-Coenzyme A] + holo-[acyl-carrier-protein] <-> Coenzyme A + Malonyl-acyl-carrier-protein  (chloroplast)
   Genes: ATJea_2G29300

5. ketoacyl-(ACP) synthase I, EC 2.3.1.41
   H+, proton + Malonyl-acyl-carrier-protein + [FA0706] 6:0-acp [Hexanoyl-(acyl-carrier-protein)] -> CO2, carbon dioxide + holo-[acyl-carrier-protein] + [FA0706] 8:1;O-acp [3-Oxooctanoyl-(acyl-carrier-protein)]  (chloroplast)
   Genes: ATJea_5G45550
   Evidence: PMID 21081696

6. decanoyl-[acyl-carrier protein] hydrolase, EC 3.1.2.21
   H2O, water + [FA0706] 10:0-acp [Decanoyl-(acyl-carrier-protein)] <-> H+, proton + holo-[acyl-carrier-protein] + Decanoic acid  (chloroplast)

7. enoyl-(acyl carrier protein) reductase, EC 1.3.1.9
   Nicotinamide adenine dinucleotide - reduced + H+, proton + [FA0706] 6:1(2E)-acp [trans-Hex-2-enoyl-(acyl-carrier-protein)] -> Nicotinamide adenine dinucleotide + [FA0706] 6:0-acp [Hexanoyl-(acyl-carrier-protein)]  (chloroplast)
   Genes: ATJea_2G13800

8. enoyl-(acyl carrier protein) reductase, EC 1.3.1.9
   Nicotinamide adenine dinucleotide - reduced + H+, proton + [FA0706] 8:1(2E)-acp [trans-Oct-2-enoyl-(acyl-carrier-protein)] -> Nicotinamide adenine dinucleotide + [FA0706] 8:0-acp [Octanoyl-(acyl-carrier-protein)]  (chloroplast)
   Genes: ATJea_2G13800

9. ketoacyl-(ACP) synthase I, EC 2.3.1.41
   H+, proton + Malonyl-acyl-carrier-protein + [FA0706] 8:0-acp [Octanoyl-(acyl-carrier-protein)] -> CO2, carbon dioxide + holo-[acyl-carrier-protein] + [FA0706] 10:1;O-acp [3-Oxodecanoyl-(acyl-carrier-protein)]  (chloroplast)
   Genes: ATJea_5G45550
   Evidence: PMID 21081696

10. dodecanoyl-[acyl-carrier-protein] hydrolase, EC 3.1.2.21
   H2O, water + [FA0706] 12:0-acp [Lauroyl-(acyl-carrier-protein)] <-> H+, proton + holo-[acyl-carrier-protein] + Dodecanoic acid  (chloroplast)
   Genes: At3g25110 or At4g13050

11. enoyl-(acyl carrier protein) reductase, EC 1.3.1.9
   Nicotinamide adenine dinucleotide - reduced + H+, proton + [FA0706] 10:1(2E)-acp [10:1(2E)-acp [trans-Dec-2-enoyl-(acyl-carrier-protein)]] -> Nicotinamide adenine dinucleotide + [FA0706] 10:0-acp [Decanoyl-(acyl-carrier-protein)]  (chloroplast)
   Genes: ATJea_2G13800

12. ketoacyl-(ACP) synthase I, EC 2.3.1.41
   H+, proton + Malonyl-acyl-carrier-protein + [FA0706] 10:0-acp [Decanoyl-(acyl-carrier-protein)] -> CO2, carbon dioxide + holo-[acyl-carrier-protein] + [FA0706] 12:1;O-acp [3-Oxododecanoyl-(acyl-carrier-protein)]  (chloroplast)
   Genes: ATJea_5G45550
   Evidence: PMID 21081696

13. octanoyl-[acyl-carrier protein] hydrolase, EC 3.1.2.21
   H2O, water + [FA0706] 8:0-acp [Octanoyl-(acyl-carrier-protein)] <-> holo-[acyl-carrier-protein] + Octanoic acid  (chloroplast)

14. 3-oxoacyl-(acyl-carrier-protein) reductase, EC 1.1.1.100
   Nicotinamide adenine dinucleotide phosphate - reduced + H+, proton + [FA0706] 12:1;O-acp [3-Oxododecanoyl-(acyl-carrier-protein)] -> Nicotinamide adenine dinucleotide phosphate + [FA0706] 12:0;O-acp [(R)-3-Hydroxydodecanoyl-(acyl-carrier-protein)]  (chloroplast)
   Genes: ATJea_1G32580

15. 3-hydroxyacyl-(acyl-carrier-protein) dehydratase, EC 4.2.1.59
   [FA0706] 12:0;O-acp [(R)-3-Hydroxydodecanoyl-(acyl-carrier-protein)] -> H2O, water + [FA0706] 12:1(2E)-acp [trans-Dodec-2-enoyl-(acyl-carrier-protein)]  (chloroplast)
   Genes: ATJea_2G21930 or ATJea_5G18590
   Evidence: PMID 19101548

16. acyl-ACP Thioesterase, EC 3.1.2.14
   H2O, water + [FA0706] 16:0-acp [Hexadecanoyl-[acyl-carrier-protein]] -> H+, proton + holo-[acyl-carrier-protein] + [FA0101] FA 16:0  (chloroplast)
   Genes: ATJea_1G17350 or ATJea_3G34190
   Evidence: PMID 12061798

17. enoyl-(acyl carrier protein) reductase, EC 1.3.1.9
   Nicotinamide adenine dinucleotide - reduced + H+, proton + [FA0706] 12:1(2E)-acp [trans-Dodec-2-enoyl-(acyl-carrier-protein)] -> Nicotinamide adenine dinucleotide + [FA0706] 12:0-acp [Lauroyl-(acyl-carrier-protein)]  (chloroplast)
   Genes: ATJea_2G13800

18. ketoacyl-(ACP) synthase I, EC 2.3.1.41
   H+, proton + Malonyl-acyl-carrier-protein + [FA0706] 12:0-acp [Lauroyl-(acyl-carrier-protein)] -> CO2, carbon dioxide + holo-[acyl-carrier-protein] + [FA0706] 14:1;O-acp [3-Oxotetradecanoyl-(acyl-carrier-protein)]  (chloroplast)
   Genes: ATJea_5G45550
   Evidence: PMID 21081696

19. 3-oxoacyl-(acyl-carrier-protein) reductase, EC 1.1.1.100
   Nicotinamide adenine dinucleotide phosphate - reduced + H+, proton + [FA0706] 14:1;O-acp [3-Oxotetradecanoyl-(acyl-carrier-protein)] -> Nicotinamide adenine dinucleotide phosphate + [FA0706] 14:0;O-acp [(3R)-3-Hydroxytetradecanoyl-(acyl-carrier-protein)]  (chloroplast)
   Genes: ATJea_1G32580

20. 3-hydroxyacyl-(acyl-carrier-protein) dehydratase, EC 4.2.1.59
   [FA0706] 14:0;O-acp [(3R)-3-Hydroxytetradecanoyl-(acyl-carrier-protein)] -> H2O, water + [FA0706] 14:1(2E)-acp [trans-Tetradec-2-enoyl-(acyl-carrier-protein)]  (chloroplast)
   Genes: ATJea_2G21930 or ATJea_5G18590
   Evidence: PMID 19101548

21. acyl-ACP Thioesterase, EC 3.1.2.14
   H2O, water + [FA0706] 18:0-acp [Stearoyl-(acyl-carrier-protein)] -> H+, proton + holo-[acyl-carrier-protein] + [FA0101] FA 18:0  (chloroplast)
   Genes: ATJea_1G17350 or ATJea_3G34190
   Evidence: PMID 12061798

22. enoyl-(acyl carrier protein) reductase, EC 1.3.1.9
   Nicotinamide adenine dinucleotide - reduced + H+, proton + [FA0706] 14:1(2E)-acp [trans-Tetradec-2-enoyl-(acyl-carrier-protein)] -> Nicotinamide adenine dinucleotide + [FA0706] 14:0-acp [Tetradecanoyl-(acyl-carrier-protein)]  (chloroplast)
   Genes: ATJea_2G13800

23. ketoacyl-(ACP) synthase I, EC 2.3.1.41
   H+, proton + Malonyl-acyl-carrier-protein + [FA0706] 14:0-acp [Tetradecanoyl-(acyl-carrier-protein)] -> CO2, carbon dioxide + holo-[acyl-carrier-protein] + [FA0706] 16:1;O-acp [3-Oxohexadecanoyl-(acyl-carrier-protein)]  (chloroplast)
   Genes: ATJea_5G45550
   Evidence: PMID 21081696

24. 3-oxoacyl-(acyl-carrier-protein) reductase, EC 1.1.1.100
   Nicotinamide adenine dinucleotide phosphate - reduced + H+, proton + [FA0706] 16:1;O-acp [3-Oxohexadecanoyl-(acyl-carrier-protein)] -> Nicotinamide adenine dinucleotide phosphate + [FA0706] 16:0;O-acp [(3R)-3-Hydroxypalmitoyl-(acyl-carrier-protein)]  (chloroplast)
   Genes: ATJea_1G32580

25. 3-hydroxyacyl-(acyl-carrier-protein) dehydratase, EC 4.2.1.59
   [FA0706] 16:0;O-acp [(3R)-3-Hydroxypalmitoyl-(acyl-carrier-protein)] -> H2O, water + [FA0706] 16:1(2E)-acp [trans-Hexadec-2-enoyl-(acyl-carrier-protein)]  (chloroplast)
   Genes: ATJea_2G21930 or ATJea_5G18590
   Evidence: PMID 19101548

26. acyl-ACP Thioesterase, EC 3.1.2.14
   H2O, water + [FA0706] 18:1(9Z)-acp [Oleoyl-(acyl-carrier-protein)] -> H+, proton + holo-[acyl-carrier-protein] + [FA0101] FA 18:1(9Z)  (chloroplast)
   Genes: ATJea_1G17350 or ATJea_3G34190
   Evidence: PMID 12061798

27. enoyl-(acyl carrier protein) reductase, EC 1.3.1.9
   Nicotinamide adenine dinucleotide - reduced + H+, proton + [FA0706] 16:1(2E)-acp [trans-Hexadec-2-enoyl-(acyl-carrier-protein)] -> Nicotinamide adenine dinucleotide + [FA0706] 16:0-acp [Hexadecanoyl-[acyl-carrier-protein]]  (chloroplast)
   Genes: ATJea_2G13800

28. ketoacyl-(ACP) synthase II, EC 2.3.1.179
   H+, proton + Malonyl-acyl-carrier-protein + [FA0706] 16:0-acp [Hexadecanoyl-[acyl-carrier-protein]] -> CO2, carbon dioxide + holo-[acyl-carrier-protein] + [FA0706] 18:1;O-acp [3-Oxostearoyl-(acyl-carrier-protein)]  (chloroplast)

29. 3-oxoacyl-(acyl-carrier-protein) reductase, EC 1.1.1.100
   Nicotinamide adenine dinucleotide phosphate - reduced + H+, proton + [FA0706] 18:1;O-acp [3-Oxostearoyl-(acyl-carrier-protein)] -> Nicotinamide adenine dinucleotide phosphate + [FA0706] 18:0;O-acp [(R)-3-Hydroxyoctadecanoyl-(acyl-carrier-protein)]  (chloroplast)
   Genes: ATJea_1G32580

30. 3-hydroxyacyl-(acyl-carrier-protein) dehydratase, EC 4.2.1.59
   [FA0706] 18:0;O-acp [(R)-3-Hydroxyoctadecanoyl-(acyl-carrier-protein)] -> H2O, water + [FA0706] 18:1(2E)-acp [trans-Octadec-2-enoyl-(acyl-carrier-protein)]  (chloroplast)
   Genes: ATJea_2G21930 or ATJea_5G18590
   Evidence: PMID 19101548

31. tetradecanoyl-[acyl-carrier protein] hydrolase, EC 3.1.2.14
   H2O, water + [FA0706] 14:0-acp [Tetradecanoyl-(acyl-carrier-protein)] -> holo-[acyl-carrier-protein] + Tetradecanoic acid  (chloroplast)
   Genes: At3g25110 or At4g13050
   Note: Imported from aragem model, gpr from Uniprot

32. enoyl-(acyl carrier protein) reductase, EC 1.3.1.9
   Nicotinamide adenine dinucleotide - reduced + H+, proton + [FA0706] 18:1(2E)-acp [trans-Octadec-2-enoyl-(acyl-carrier-protein)] -> Nicotinamide adenine dinucleotide + [FA0706] 18:0-acp [Stearoyl-(acyl-carrier-protein)]  (chloroplast)
   Genes: ATJea_2G13800

33. stearoyl-(acyl-carrier-protein) 9-desaturase, EC 1.14.19.2
   O2, oxygen + 2 H+, proton + 2 Reduced ferredoxin + [FA0706] 18:0-acp [Stearoyl-(acyl-carrier-protein)] -> 2 H2O, water + 2 Oxidized ferredoxin + [FA0706] 18:1(9Z)-acp [Oleoyl-(acyl-carrier-protein)]  (chloroplast)
   Genes: ATJea_1G42340 or ATJea_2G42710 or ATJea_3G11680 or ATJea_3G11690 or ATJea_3G11700 or ATJea_5G24020 or ATJea_5G24030
   Evidence: PMID 17072561

34. 3-oxoacyl-(acyl-carrier-protein) reductase, EC 1.1.1.100
   Nicotinamide adenine dinucleotide phosphate - reduced + H+, proton + [FA0706] 4:0-acp [Acetoacetyl-(acyl-carrier-protein)] -> Nicotinamide adenine dinucleotide phosphate + [FA0706] 4:0;3OH-acp [(3R)-3-Hydroxybutanoyl-(acyl-carrier-protein)]  (chloroplast)
   Genes: ATJea_1G32580

35. 3-hydroxyacyl-(acyl-carrier-protein) dehydratase, EC 4.2.1.59
   [FA0706] 4:0;3OH-acp [(3R)-3-Hydroxybutanoyl-(acyl-carrier-protein)] -> H2O, water + [FA0706] 4:1(2E)-acp [But-2-enoyl-(acyl-carrier-protein)]  (chloroplast)
   Genes: ATJea_2G21930 or ATJea_5G18590
   Evidence: PMID 19101548

36. 3-oxoacyl-(acyl-carrier-protein) reductase, EC 1.1.1.100
   Nicotinamide adenine dinucleotide phosphate - reduced + H+, proton + [FA0706] 6:1;O-acp [3-Oxohexanoyl-(acyl-carrier-protein)] -> Nicotinamide adenine dinucleotide phosphate + [FA0706] 6:0;O-acp [(R)-3-Hydroxyhexanoyl-(acyl-carrier-protein)]  (chloroplast)
   Genes: ATJea_1G32580

37. 3-hydroxyacyl-(acyl-carrier-protein) dehydratase, EC 4.2.1.59
   [FA0706] 6:0;O-acp [(R)-3-Hydroxyhexanoyl-(acyl-carrier-protein)] -> H2O, water + [FA0706] 6:1(2E)-acp [trans-Hex-2-enoyl-(acyl-carrier-protein)]  (chloroplast)
   Genes: ATJea_2G21930 or ATJea_5G18590
   Evidence: PMID 19101548

38. 3-oxoacyl-(acyl-carrier-protein) reductase, EC 1.1.1.100
   Nicotinamide adenine dinucleotide phosphate - reduced + H+, proton + [FA0706] 8:1;O-acp [3-Oxooctanoyl-(acyl-carrier-protein)] -> Nicotinamide adenine dinucleotide phosphate + [FA0706] 8:1;O-acp [(3R)-3-Hydroxyoctanoyl-(acyl-carrier-protein)]  (chloroplast)
   Genes: ATJea_1G32580

39. 3-hydroxyacyl-(acyl-carrier-protein) dehydratase, EC 4.2.1.59
   [FA0706] 8:1;O-acp [(3R)-3-Hydroxyoctanoyl-(acyl-carrier-protein)] -> H2O, water + [FA0706] 8:1(2E)-acp [trans-Oct-2-enoyl-(acyl-carrier-protein)]  (chloroplast)
   Genes: ATJea_2G21930 or ATJea_5G18590
   Evidence: PMID 19101548

40. 3-oxoacyl-(acyl-carrier-protein) reductase, EC 1.1.1.100
   Nicotinamide adenine dinucleotide phosphate - reduced + H+, proton + [FA0706] 10:1;O-acp [3-Oxodecanoyl-(acyl-carrier-protein)] -> Nicotinamide adenine dinucleotide phosphate + [FA0706] 10:0;O-acp [(R)-3-Hydroxydecanoyl-(acyl-carrier-protein)]  (chloroplast)
   Genes: ATJea_1G32580

41. 3-hydroxyacyl-(acyl-carrier-protein) dehydratase, EC 4.2.1.59
   [FA0706] 10:0;O-acp [(R)-3-Hydroxydecanoyl-(acyl-carrier-protein)] -> H2O, water + [FA0706] 10:1(2E)-acp [10:1(2E)-acp [trans-Dec-2-enoyl-(acyl-carrier-protein)]]  (chloroplast)
   Genes: ATJea_2G21930 or ATJea_5G18590
   Evidence: PMID 19101548

42. ketoacyl-(ACP) synthase III, EC 2.3.1.180
   [FA0705] CoA 2:0 [Acetyl coenzyme A] + H+, proton + Malonyl-acyl-carrier-protein -> Coenzyme A + CO2, carbon dioxide + [FA0706] 4:0-acp [Acetoacetyl-(acyl-carrier-protein)]  (chloroplast)
   Genes: ATJea_1G55550
   Evidence: PMID 20547590

Subsystem: fatty acid synthesis